Pathway: Metabolic pathways - Nitrogeniibacter mangrovi (part 4 of 7)
KEGG pathway azq01100
Organism: Nitrogeniibacter mangrovi (Prokaryotes > Bacteria > Betaproteobacteria > Nitrogeniibacter)
Derived from the reference map by orthology, which does not show that the pathway is active here.

[Riboflavin biosynthesis, plants and bacteria, GTP => riboflavin/FMN/FAD (module M00125, partly present)]
9) FMN <=> FAD. ATP + FMN <=> Diphosphate + FAD (R00161, EC 2.7.7.2). Catalysed by riboflavin kinase / FMN adenylyltransferase: G3580_14205.

[Pentose phosphate pathway (Pentose phosphate cycle) (module M00004, partly present)]
1) beta-D-Glucose 6-phosphate <=> D-Glucono-1,5-lactone 6-phosphate. Reaction R02736 or R10907. No gene is listed for this step.
2) D-Glucono-1,5-lactone 6-phosphate <=> 6-Phospho-D-gluconate. D-Glucono-1,5-lactone 6-phosphate + H2O <=> 6-Phospho-D-gluconate (R02035, EC 3.1.1.31). Catalysed by 6-phosphogluconolactonase: pgl (G3580_04595).
3) 6-Phospho-D-gluconate <=> D-Ribulose 5-phosphate. Reaction R01528 or R10221. No gene is listed for this step.
4) D-Ribulose 5-phosphate <=> D-Xylulose 5-phosphate. Reaction R01529 (rpe), as in step 13 of module M00165.
5) From the product of step 3: D-Ribulose 5-phosphate <=> D-Ribose 5-phosphate. Reaction R01056 (rpiA), as in step 12 of module M00165.
6) D-Ribose 5-phosphate + D-Xylulose 5-phosphate <=> Sedoheptulose 7-phosphate + D-Glyceraldehyde 3-phosphate. Reaction R01641 (tkt), as in step 11 of module M00165.
7) Sedoheptulose 7-phosphate + D-Glyceraldehyde 3-phosphate <=> D-Erythrose 4-phosphate + D-Fructose 6-phosphate. Reaction R08575 (tal), as in step 9 of module M00165.
8) D-Erythrose 4-phosphate + D-Xylulose 5-phosphate <=> D-Fructose 6-phosphate + D-Glyceraldehyde 3-phosphate. Reaction R01067 (tkt), as in step 7 of module M00165.
9) D-Fructose 6-phosphate <=> alpha-D-Glucose 6-phosphate. Reaction R13199 (pgi), as in step 2 of module M00001.
10) alpha-D-Glucose 6-phosphate <=> beta-D-Glucose 6-phosphate (R02739, EC 5.1.3.15, 5.3.1.9). Catalysed by glucose-6-phosphate 1-epimerase: G3580_09120; glucose-6-phosphate isomerase: pgi.

[C5 isoprenoid biosynthesis, non-mevalonate pathway (module M00096, partly present)]
1) D-Glyceraldehyde 3-phosphate + Pyruvate <=> 1-Deoxy-D-xylulose 5-phosphate. Pyruvate + D-Glyceraldehyde 3-phosphate <=> 1-Deoxy-D-xylulose 5-phosphate + CO2 (R05636, EC 2.2.1.7). Catalysed by 1-deoxy-D-xylulose-5-phosphate synthase: dxs (G3580_14245).
2) 1-Deoxy-D-xylulose 5-phosphate <=> 2-C-Methyl-D-erythritol 4-phosphate. 2-C-Methyl-D-erythritol 4-phosphate + NADP+ <=> 1-Deoxy-D-xylulose 5-phosphate + NADPH + H+ (R05688, EC 1.1.1.267). Catalysed by 1-deoxy-D-xylulose-5-phosphate reductoisomerase: G3580_10455.
3) 2-C-Methyl-D-erythritol 4-phosphate <=> 4-(Cytidine 5'-diphospho)-2-C-methyl-D-erythritol. 2-C-Methyl-D-erythritol 4-phosphate + CTP <=> 4-(Cytidine 5'-diphospho)-2-C-methyl-D-erythritol + Diphosphate (R05633, EC 2.7.7.60). Catalysed by 2-C-methyl-D-erythritol 4-phosphate cytidylyltransferase: G3580_09305.
4) 4-(Cytidine 5'-diphospho)-2-C-methyl-D-erythritol <=> 2-Phospho-4-(cytidine 5'-diphospho)-2-C-methyl-D-erythritol. 4-(Cytidine 5'-diphospho)-2-C-methyl-D-erythritol + ATP <=> 2-Phospho-4-(cytidine 5'-diphospho)-2-C-methyl-D-erythritol + ADP (R05634, EC 2.7.1.148). Catalysed by 4-diphosphocytidyl-2-C-methyl-D-erythritol kinase: ispE (G3580_15380).
5) 2-Phospho-4-(cytidine 5'-diphospho)-2-C-methyl-D-erythritol <=> 2-C-Methyl-D-erythritol 2,4-cyclodiphosphate. 2-Phospho-4-(cytidine 5'-diphospho)-2-C-methyl-D-erythritol <=> 2-C-Methyl-D-erythritol 2,4-cyclodiphosphate + CMP (R05637, EC 4.6.1.12). Catalysed by 2-C-methyl-D-erythritol 2,4-cyclodiphosphate synthase: G3580_09310.
6) 2-C-Methyl-D-erythritol 2,4-cyclodiphosphate <=> 1-Hydroxy-2-methyl-2-butenyl 4-diphosphate. 2-C-Methyl-D-erythritol 2,4-cyclodiphosphate + 2 Reduced ferredoxin <=> 1-Hydroxy-2-methyl-2-butenyl 4-diphosphate + H2O + 2 Oxidized ferredoxin (R08689, EC 1.17.7.1). Catalysed by (E)-4-hydroxy-3-methylbut-2-enyl-diphosphate synthase: ispG (G3580_13680). Alternatively: 1-Hydroxy-2-methyl-2-butenyl 4-diphosphate + H2O + Oxidized flavodoxin <=> 2-C-Methyl-D-erythritol 2,4-cyclodiphosphate + Reduced flavodoxin (R10859, EC 1.17.7.3). Catalysed by (E)-4-hydroxy-3-methylbut-2-enyl-diphosphate synthase: ispG.
7) 1-Hydroxy-2-methyl-2-butenyl 4-diphosphate <=> Isopentenyl diphosphate. 1-Hydroxy-2-methyl-2-butenyl 4-diphosphate + 2 Reduced ferredoxin + 2 H+ <=> Isopentenyl diphosphate + 2 Oxidized ferredoxin + H2O (R05884, EC 1.17.7.4). Catalysed by 4-hydroxy-3-methylbut-2-en-1-yl diphosphate reductase: ispH (G3580_14225).
8) Isopentenyl diphosphate <=> Dimethylallyl diphosphate. Reaction R01123. No gene is listed for this step.

[Ubiquinone biosynthesis, O2-independent, prokaryotes, chorismate (+ polyprenyl-PP) => ubiquinol (module M00989, partly present)]
1) Chorismate <=> 4-Hydroxybenzoate. Reaction R01302 (G3580_03330, G3580_01750), as in step 1 of module M00117.
2) 4-Hydroxybenzoate + all-trans-Polyprenyl diphosphate <=> 4-Hydroxy-3-polyprenylbenzoate. Reaction R05000 (ubiA), as in step 2 of module M00117.
3) 4-Hydroxy-3-polyprenylbenzoate <=> 2-Polyprenylphenol. Reaction R04985 (ubiD), as in step 3 of module M00117.
4) 2-Polyprenylphenol <=> 2-Polyprenyl-6-hydroxyphenol. 2-Polyprenylphenol + Prephenate + Acceptor <=> 2-Polyprenyl-6-hydroxyphenol + Phenylpyruvate + CO2 + Reduced acceptor (R13439, EC 1.97.1.15). Catalysed by 2-(all-trans-polyprenyl)phenol 6-hydroxylase (prephenate) UbiU: G3580_02165; 2-(all-trans-polyprenyl)phenol 6-hydroxylase (prephenate) UbiV: G3580_02160.
5) 2-Polyprenyl-6-hydroxyphenol <=> 2-Polyprenyl-6-methoxyphenol. Reaction R08769 (ubiG), as in step 5 of module M00117.
6) 2-Polyprenyl-6-methoxyphenol <=> 2-Methoxy-6-all-trans-polyprenyl-1,4-benzoquinol. 2-Polyprenyl-6-methoxyphenol + Prephenate + Acceptor <=> 2-Methoxy-6-all-trans-polyprenyl-1,4-benzoquinol + Phenylpyruvate + CO2 + Reduced acceptor (R13440, EC 1.97.1.15). Catalysed by 2-(all-trans-polyprenyl)phenol 6-hydroxylase (prephenate) UbiU: G3580_02165; 2-(all-trans-polyprenyl)phenol 6-hydroxylase (prephenate) UbiV: G3580_02160.
7) 2-Methoxy-6-all-trans-polyprenyl-1,4-benzoquinol <=> 5-Methoxy-2-methyl-3-(all-trans-polyprenyl)benzene-1,4-diol. Reaction R09737 (ubiE), as in step 7 of module M00117.
8) 5-Methoxy-2-methyl-3-(all-trans-polyprenyl)benzene-1,4-diol <=> 3-Demethylubiquinol. 5-Methoxy-2-methyl-3-(all-trans-polyprenyl)benzene-1,4-diol + Prephenate + Acceptor <=> 3-Demethylubiquinol + Phenylpyruvate + CO2 + Reduced acceptor (R13441, EC 1.97.1.15). Catalysed by 2-(all-trans-polyprenyl)phenol 6-hydroxylase (prephenate) UbiU: G3580_02165; 2-(all-trans-polyprenyl)phenol 6-hydroxylase (prephenate) UbiV: G3580_02160.
9) 3-Demethylubiquinol <=> Ubiquinol. Reaction R12657 (ubiG), as in step 9 of module M00117.

[Methylcitrate cycle (module M00982, partly present)]
1) Oxaloacetate + Propanoyl-CoA <=> 2-Methylcitrate. Reaction R00931. No gene is listed for this step.
2) 2-Methylcitrate <=> 2-Methyl-trans-aconitate. Reaction R11263. No gene is listed for this step.
3) 2-Methyl-trans-aconitate <=> (Z)-But-2-ene-1,2,3-tricarboxylate (R11264, EC 5.3.3.-). Catalysed by 2-methylaconitate isomerase: prpF (G3580_02395).
Alternative to steps 2-3: 2-Methylcitrate <=> (Z)-But-2-ene-1,2,3-tricarboxylate. 2-Methylcitrate <=> (Z)-But-2-ene-1,2,3-tricarboxylate + H2O (R04424, EC 4.2.1.79). Catalysed by 2-methylcitrate dehydratase: G3580_06645.
4) (Z)-But-2-ene-1,2,3-tricarboxylate <=> (2S,3R)-3-Hydroxybutane-1,2,3-tricarboxylate. (2S,3R)-3-Hydroxybutane-1,2,3-tricarboxylate <=> (Z)-But-2-ene-1,2,3-tricarboxylate + H2O (R04425, EC 4.2.1.99). Catalysed by aconitate hydratase A / 2-methylisocitrate dehydratase: acnA.
5) (2S,3R)-3-Hydroxybutane-1,2,3-tricarboxylate <=> Succinate. (2S,3R)-3-Hydroxybutane-1,2,3-tricarboxylate <=> Pyruvate + Succinate (R00409, EC 4.1.3.30). Catalysed by isocitrate/methylisocitrate lyase: aceA.
6) Succinate <=> Fumarate. Reaction R02164 (sdhA, G3580_08800, sdhC, sdhD), as in step 8 of module M00009.
7) Fumarate <=> (S)-Malate. Reaction R01082 (G3580_15485, fumC), as in step 9 of module M00009.
8) (S)-Malate <=> Oxaloacetate. Reaction R00342 (G3580_08775), as in step 10 of module M00009.

[Formaldehyde assimilation, serine pathway (module M00346, partly present)]
1) Glycine <=> L-Serine. 5,10-Methylenetetrahydrofolate + Glycine + H2O <=> Tetrahydrofolate + L-Serine (R00945, EC 2.1.2.1). Catalysed by glycine hydroxymethyltransferase: G3580_13105.
2) L-Serine <=> Hydroxypyruvate. Reaction R00588. No gene is listed for this step.
3) Hydroxypyruvate <=> D-Glycerate. D-Glycerate + NAD+ <=> Hydroxypyruvate + NADH + H+ (R01388, EC 1.1.1.29). Catalysed by glycerate dehydrogenase: G3580_15935.
4) D-Glycerate <=> 2-Phospho-D-glycerate. D-Glycerate + ATP <=> 2-Phospho-D-glycerate + ADP (R08572, EC 2.7.1.165). Catalysed by glycerate 2-kinase: G3580_11500.
5) 2-Phospho-D-glycerate <=> Phosphoenolpyruvate. Reaction R00658 (eno), as in step 2 of module M00003.
6) Phosphoenolpyruvate <=> Oxaloacetate. Reaction R00345 (ppc), as in step 3 of module M00173.
7) Oxaloacetate <=> (S)-Malate. Reaction R00342 (G3580_08775), as in step 10 of module M00009.
8) (S)-Malate <=> L-Malyl-CoA. Reaction R01256. No gene is listed for this step.
9) L-Malyl-CoA <=> Glyoxylate. Reaction R00473. No gene is listed for this step.
10) Glyoxylate <=> Glycine. Reaction R00588. No gene is listed for this step.

[De novo pyrimidine biosynthesis, glutamine (+ PRPP) => UMP (module M00051, partly present)]
1) L-Glutamine <=> Carbamoyl phosphate. Reaction R00575 (G3580_04575, carB, carA), as in step 2 of module M00978.
2) Carbamoyl phosphate <=> N-Carbamoyl-L-aspartate. Carbamoyl phosphate + L-Aspartate <=> Orthophosphate + N-Carbamoyl-L-aspartate (R01397, EC 2.1.3.2). Catalysed by aspartate carbamoyltransferase catalytic subunit: G3580_04110.
3) N-Carbamoyl-L-aspartate <=> (S)-Dihydroorotate. (S)-Dihydroorotate + H2O <=> N-Carbamoyl-L-aspartate (R01993, EC 3.5.2.3). Catalysed by dihydroorotase: G3580_04105, pyrC (G3580_04825).
4) (S)-Dihydroorotate <=> Orotate. (S)-Dihydroorotate + Quinone <=> Orotate + Hydroquinone (R01868, EC 1.3.5.2). Catalysed by dihydroorotate dehydrogenase: G3580_07755, G3580_11075.
5) Orotate + 5-Phospho-alpha-D-ribose 1-diphosphate <=> Orotidine 5'-phosphate. Orotidine 5'-phosphate + Diphosphate <=> Orotate + 5-Phospho-alpha-D-ribose 1-diphosphate (R01870, EC 2.4.2.10). Catalysed by orotate phosphoribosyltransferase: pyrE (G3580_01690).
6) Orotidine 5'-phosphate <=> UMP. Orotidine 5'-phosphate <=> UMP + CO2 (R00965, EC 4.1.1.23). Catalysed by orotidine-5'-phosphate decarboxylase: pyrF (G3580_06330).

[Leucine degradation, leucine => acetoacetate + acetyl-CoA (module M00036, partly present)]
1) L-Leucine <=> 4-Methyl-2-oxopentanoate. L-Leucine + 2-Oxoglutarate <=> 4-Methyl-2-oxopentanoate + L-Glutamate (R01090, EC 2.6.1.42). Catalysed by branched-chain amino acid aminotransferase: G3580_00205, G3580_12200.
2) 4-Methyl-2-oxopentanoate + Enzyme N6-(lipoyl)lysine => [Dihydrolipoyllysine-residue (2-methylpropanoyl)transferase] S-(3-methylbutanoyl)dihydrolipoyllysine. Reaction R07601 then R07602. No gene is listed for this step.
3) [Dihydrolipoyllysine-residue (2-methylpropanoyl)transferase] S-(3-methylbutanoyl)dihydrolipoyllysine <=> 3-Methylbutanoyl-CoA + Enzyme N6-(dihydrolipoyl)lysine. Reaction R04097. No gene is listed for this step.
4) Enzyme N6-(dihydrolipoyl)lysine <=> Enzyme N6-(lipoyl)lysine. Reaction R07618 (lpdA), as in step 6 of module M00009.
5) From the product of step 3: 3-Methylbutanoyl-CoA <=> 3-Methylcrotonyl-CoA. 3-Methylbutanoyl-CoA + FAD <=> 3-Methylcrotonyl-CoA + FADH2 (R04095, EC 1.3.8.4). Catalysed by isovaleryl-CoA dehydrogenase: G3580_02260.
6) 3-Methylcrotonyl-CoA <=> 3-Methylglutaconyl-CoA. ATP + 3-Methylcrotonyl-CoA + HCO3- <=> ADP + Orthophosphate + 3-Methylglutaconyl-CoA (R04138, EC 6.4.1.4). Catalysed by 3-methylcrotonyl-CoA carboxylase alpha subunit: G3580_02310; 3-methylcrotonyl-CoA carboxylase beta subunit: G3580_02295.
7) 3-Methylglutaconyl-CoA <=> (S)-3-Hydroxy-3-methylglutaryl-CoA. (S)-3-Hydroxy-3-methylglutaryl-CoA <=> 3-Methylglutaconyl-CoA + H2O (R02085, EC 4.2.1.18). Catalysed by methylglutaconyl-CoA hydratase: G3580_02305.
8) (S)-3-Hydroxy-3-methylglutaryl-CoA <=> Acetoacetate. (S)-3-Hydroxy-3-methylglutaryl-CoA <=> Acetyl-CoA + Acetoacetate (R01360, EC 4.1.3.4). Catalysed by hydroxymethylglutaryl-CoA lyase: G3580_02320.

[Methionine biosynthesis, aspartate => homoserine => methionine (module M00017, partly present)]
1) L-Aspartate <=> 4-Phospho-L-aspartate. Reaction R00480 (G3580_10790), as in step 1 of module M00016.
2) 4-Phospho-L-aspartate <=> L-Aspartate 4-semialdehyde. Reaction R02291 (asd), as in step 2 of module M00016.
3) L-Aspartate 4-semialdehyde <=> L-Homoserine. Reaction R01773 or R01775. No gene is listed for this step.
4) L-Homoserine <=> O-Succinyl-L-homoserine. Succinyl-CoA + L-Homoserine <=> CoA + O-Succinyl-L-homoserine (R01777, EC 2.3.1.46). Catalysed by homoserine O-acetyltransferase/O-succinyltransferase: G3580_01440, G3580_18410, G3580_18575.
5) O-Succinyl-L-homoserine <=> L-Cystathionine. Reaction R03260. No gene is listed for this step.
6) From the product of step 3: L-Homoserine <=> O-Phospho-L-homoserine. ATP + L-Homoserine <=> ADP + O-Phospho-L-homoserine (R01771, EC 2.7.1.39). Catalysed by phosphoserine / homoserine phosphotransferase: thrH; homoserine kinase type II: G3580_02730.
7) O-Phospho-L-homoserine <=> L-Cystathionine. Reaction R13363. No gene is listed for this step.
8) L-Cystathionine <=> L-Homocysteine. L-Cystathionine + H2O <=> L-Homocysteine + Ammonia + Pyruvate (R01286, EC 4.4.1.13). Catalysed by cysteine-S-conjugate beta-lyase: G3580_16220.
9) L-Homocysteine <=> L-Methionine. 5-Methyltetrahydrofolate + L-Homocysteine <=> Tetrahydrofolate + L-Methionine (R00946, EC 2.1.1.13). Catalysed by 5-methyltetrahydrofolate--homocysteine methyltransferase: metH (G3580_17730).

[Thiamine biosynthesis, prokaryotes, AIR (+ DXP/tyrosine) => TMP/TPP (module M00127, partly present)]
1) Sulfur-carrier protein <=> Adenylyl-[sulfur-carrier protein]. Reaction R07459. No gene is listed for this step.
2) Adenylyl-[sulfur-carrier protein] <=> Thiocarboxy-[sulfur-carrier protein]. Reaction R07461. No gene is listed for this step.
3) New starting compound: L-Tyrosine <=> Iminoglycine. Reaction R10246. No gene is listed for this step.
4) 1-Deoxy-D-xylulose 5-phosphate + Iminoglycine + Thiocarboxy-[sulfur-carrier protein] <=> 2-[(2R,5Z)-2-Carboxy-4-methylthiazol-5(2H)-ylidene]ethyl phosphate. 1-Deoxy-D-xylulose 5-phosphate + Iminoglycine + Thiocarboxy-[sulfur-carrier protein] <=> 2-[(2R,5Z)-2-Carboxy-4-methylthiazol-5(2H)-ylidene]ethyl phosphate + Sulfur-carrier protein + 2 H2O (R10247, EC 2.8.1.10). Catalysed by thiazole synthase: G3580_01605, G3580_04400.
5) 2-[(2R,5Z)-2-Carboxy-4-methylthiazol-5(2H)-ylidene]ethyl phosphate <=> 2-(2-Carboxy-4-methylthiazol-5-yl)ethyl phosphate. Reaction R09977. No gene is listed for this step.
6) New starting compound: Aminoimidazole ribotide <=> 4-Amino-2-methyl-5-(phosphooxymethyl)pyrimidine. Aminoimidazole ribotide + S-Adenosyl-L-methionine <=> 4-Amino-2-methyl-5-(phosphooxymethyl)pyrimidine + 5'-Deoxyadenosine + L-Methionine + Formate + CO (R03472, EC 4.1.99.17). Catalysed by phosphomethylpyrimidine synthase: thiC (G3580_04320), thiC (G3580_04435).
7) 4-Amino-2-methyl-5-(phosphooxymethyl)pyrimidine <=> 4-Amino-5-hydroxymethyl-2-methylpyrimidine diphosphate. ATP + 4-Amino-2-methyl-5-(phosphooxymethyl)pyrimidine <=> ADP + 4-Amino-5-hydroxymethyl-2-methylpyrimidine diphosphate (R04509, EC 2.7.4.7). Catalysed by hydroxymethylpyrimidine/phosphomethylpyrimidine kinase: G3580_04165, thiD (G3580_04445).
8) 4-Amino-5-hydroxymethyl-2-methylpyrimidine diphosphate + 2-(2-Carboxy-4-methylthiazol-5-yl)ethyl phosphate <=> Thiamin monophosphate. 4-Amino-5-hydroxymethyl-2-methylpyrimidine diphosphate + 2-(2-Carboxy-4-methylthiazol-5-yl)ethyl phosphate <=> Thiamin monophosphate + Diphosphate + CO2 (R10712, EC 2.5.1.3). Catalysed by thiamine-phosphate pyrophosphorylase: G3580_04170.
9) Thiamin monophosphate <=> Thiamin diphosphate. ATP + Thiamin monophosphate <=> ADP + Thiamin diphosphate (R00617, EC 2.7.4.16). Catalysed by thiamine-monophosphate kinase: thiL (G3580_02045).

[Pyridoxal phosphate biosynthesis, erythrose-4P => pyridoxal-P (module M00124, partly present)]
1) D-Erythrose 4-phosphate <=> 4-Phospho-D-erythronate. D-Erythrose 4-phosphate + NAD+ + H2O <=> 4-Phospho-D-erythronate + NADH + H+ (R01825, EC 1.2.1.72). Catalysed by D-erythrose 4-phosphate dehydrogenase: G3580_05645.
2) 4-Phospho-D-erythronate <=> 2-Oxo-3-hydroxy-4-phosphobutanoate. Reaction R04210. No gene is listed for this step.
3) 2-Oxo-3-hydroxy-4-phosphobutanoate <=> O-Phospho-4-hydroxy-L-threonine. O-Phospho-4-hydroxy-L-threonine + 2-Oxoglutarate <=> 2-Oxo-3-hydroxy-4-phosphobutanoate + L-Glutamate (R05085, EC 2.6.1.52). Catalysed by phosphoserine aminotransferase: serC.
4) O-Phospho-4-hydroxy-L-threonine <=> 2-Amino-3-oxo-4-phosphonooxybutyrate. O-Phospho-4-hydroxy-L-threonine + NAD+ <=> 2-Amino-3-oxo-4-phosphonooxybutyrate + NADH + H+ (R05681, EC 1.1.1.262). Catalysed by 4-hydroxythreonine-4-phosphate dehydrogenase: pdxA (G3580_05545).
5) 2-Amino-3-oxo-4-phosphonooxybutyrate <=> 3-Amino-2-oxopropyl phosphate. 2-Amino-3-oxo-4-phosphonooxybutyrate <=> 3-Amino-2-oxopropyl phosphate + CO2 (R07406, EC 1.1.1.262). Catalysed by 4-hydroxythreonine-4-phosphate dehydrogenase: pdxA.
6) 3-Amino-2-oxopropyl phosphate <=> Pyridoxine phosphate. 3-Amino-2-oxopropyl phosphate + 1-Deoxy-D-xylulose 5-phosphate <=> Pyridoxine phosphate + Orthophosphate + 2 H2O (R05838, EC 2.6.99.2). Catalysed by pyridoxine 5-phosphate synthase: G3580_09030.
7) Pyridoxine phosphate <=> Pyridoxal phosphate. Reaction R00278. No gene is listed for this step.

[ADP-LDmanHep biosynthesis, sedoheptulose-7P => ADP-LDmanHep (module M00064, partly present)]
1) Sedoheptulose 7-phosphate <=> D-glycero-beta-D-manno-Heptose 7-phosphate (R05645, EC 5.3.1.28). Catalysed by D-sedoheptulose 7-phosphate isomerase: G3580_04810.
2) D-glycero-beta-D-manno-Heptose 7-phosphate <=> D-glycero-beta-D-manno-Heptose 1,7-bisphosphate. ATP + D-glycero-beta-D-manno-Heptose 7-phosphate <=> ADP + D-glycero-beta-D-manno-Heptose 1,7-bisphosphate (R05646, EC 2.7.1.167). Catalysed by D-glycero-beta-D-manno-heptose-7-phosphate kinase: rfaE1 (G3580_06880).
3) D-glycero-beta-D-manno-Heptose 1,7-bisphosphate <=> D-glycero-beta-D-manno-Heptose 1-phosphate. D-glycero-beta-D-manno-Heptose 1,7-bisphosphate + H2O <=> D-glycero-beta-D-manno-Heptose 1-phosphate + Orthophosphate (R05647, EC 3.1.3.82). Catalysed by D-glycero-D-manno-heptose 1,7-bisphosphate phosphatase: gmhB (G3580_14960).
4) D-glycero-beta-D-manno-Heptose 1-phosphate <=> ADP-D-glycero-beta-D-manno-heptose. ATP + D-glycero-beta-D-manno-Heptose 1-phosphate <=> Diphosphate + ADP-D-glycero-beta-D-manno-heptose (R05644, EC 2.7.7.70). Catalysed by D-glycero-beta-D-manno-heptose 1-phosphate adenylyltransferase: G3580_05105.
5) ADP-D-glycero-beta-D-manno-heptose <=> ADP-L-glycero-beta-D-manno-heptose. Reaction R05176. No gene is listed for this step.

[Assimilatory sulfate reduction, sulfate => H2S (module M00176, partly present)]
1) Sulfate <=> Adenylyl sulfate. ATP + Sulfate <=> Diphosphate + Adenylyl sulfate (R00529, EC 2.7.7.4). Catalysed by bifunctional enzyme CysN/CysC: cysN (G3580_13365); sulfate adenylyltransferase subunit 1: cysN (G3580_03110); sulfate adenylyltransferase subunit 2: cysD (G3580_03115), cysD (G3580_13370).
2) Adenylyl sulfate <=> 3'-Phosphoadenylyl sulfate. ATP + Adenylyl sulfate <=> ADP + 3'-Phosphoadenylyl sulfate (R00509, EC 2.7.1.25). Catalysed by bifunctional enzyme CysN/CysC: cysN.
3) 3'-Phosphoadenylyl sulfate <=> Sulfite. Thioredoxin + 3'-Phosphoadenylyl sulfate <=> Thioredoxin disulfide + Sulfite + Adenosine 3',5'-bisphosphate (R02021, EC 1.8.4.8). Catalysed by phosphoadenosine phosphosulfate reductase: G3580_03120.
4) Sulfite <=> Hydrogen sulfide. Hydrogen sulfide + 3 NADP+ + 3 H2O <=> Sulfite + 3 NADPH + 3 H+ (R00858, EC 1.8.1.2). Catalysed by sulfite reductase (NADPH) hemoprotein beta-component: G3580_03130.

[Betaine degradation, bacteria, betaine => pyruvate (module M00975, partly present)]
1) Betaine <=> N,N-Dimethylglycine. Reaction R13016. No gene is listed for this step.
2) N,N-Dimethylglycine <=> Sarcosine. Reaction R01564 or R01565 or R13028. No gene is listed for this step.
3) Sarcosine <=> Glycine. Sarcosine + H2O + Oxygen <=> Glycine + Formaldehyde + Hydrogen peroxide (R00610, EC 1.5.3.1). Catalysed by sarcosine oxidase, subunit alpha: G3580_05320; sarcosine oxidase, subunit beta: G3580_05330; sarcosine oxidase, subunit delta: G3580_05325; sarcosine oxidase, subunit gamma: G3580_05315. Alternatively: Sarcosine + Tetrahydrofolate + Oxygen <=> Glycine + 5,10-Methylenetetrahydrofolate + Hydrogen peroxide (R12967, EC 1.5.3.24). Catalysed by sarcosine oxidase, subunit alpha: G3580_05320; sarcosine oxidase, subunit beta: G3580_05330; sarcosine oxidase, subunit delta: G3580_05325; sarcosine oxidase, subunit gamma: G3580_05315.
4) Glycine <=> L-Serine. Reaction R00945 (G3580_13105), as in step 1 of module M00346.
5) L-Serine <=> Pyruvate. L-Serine <=> Pyruvate + Ammonia (R00220, EC 4.3.1.19). Catalysed by threonine dehydratase: ilvA (G3580_01915), G3580_15070.

[Adenine ribonucleotide degradation, AMP => Urate (module M00958, partly present)]
1) AMP <=> IMP. Reaction R00181. No gene is listed for this step.
2) IMP <=> Inosine. IMP + H2O <=> Inosine + Orthophosphate (R01126, EC 3.1.3.5). Catalysed by 5'-nucleotidase: G3580_00630; 5'/3'-nucleotidase: surE (G3580_10935).
3) From the substrate of step 1: AMP <=> Adenosine. AMP + H2O <=> Adenosine + Orthophosphate (R00183, EC 3.1.3.5). Catalysed by 5'-nucleotidase: G3580_00630; 5'/3'-nucleotidase: surE.
4) Adenosine <=> Inosine. Adenosine + H2O <=> Inosine + Ammonia (R01560, EC 3.5.4.4). Catalysed by purine-nucleoside/S-methyl-5'-thioadenosine phosphorylase / adenosine deaminase: pgeF (G3580_10750).
5) Inosine <=> Hypoxanthine. Inosine + Orthophosphate <=> Hypoxanthine + alpha-D-Ribose 1-phosphate (R01863, EC 2.4.2.1). Catalysed by purine-nucleoside/S-methyl-5'-thioadenosine phosphorylase / adenosine deaminase: pgeF; purine/pyrimidine-nucleoside phosphorylase: G3580_11645.
6) Hypoxanthine <=> Xanthine. Reaction R01768 or R01769. No gene is listed for this step.
7) Xanthine <=> Urate. Reaction R02103 or R02107. No gene is listed for this step.

[CDP-Tyv biosynthesis, Glc-1P => CDP-Par => CDP-Tyv (module M01029, partly present)]
1) D-Glucose 1-phosphate <=> CDP-glucose. CTP + D-Glucose 1-phosphate <=> Diphosphate + CDP-glucose (R00956, EC 2.7.7.33). Catalysed by glucose-1-phosphate cytidylyltransferase: rfbF (G3580_06550).
2) CDP-glucose <=> CDP-4-dehydro-6-deoxy-D-glucose. CDP-glucose <=> CDP-4-dehydro-6-deoxy-D-glucose + H2O (R02426, EC 4.2.1.45). Catalysed by CDP-glucose 4,6-dehydratase: rfbG (G3580_06545).
3) CDP-4-dehydro-6-deoxy-D-glucose <=> CDP-4-dehydro-3,6-dideoxy-D-glucose. CDP-4-dehydro-3,6-dideoxy-D-glucose + NAD+ + H2O <=> CDP-4-dehydro-6-deoxy-D-glucose + NADH + H+ (R03391, EC 1.17.1.1). Catalysed by CDP-4-dehydro-6-deoxyglucose reductase, E3: G3580_04055; CDP-4-dehydro-6-deoxyglucose reductase, E1: rfbH (G3580_06540). Alternatively: CDP-4-dehydro-3,6-dideoxy-D-glucose + NADP+ + H2O <=> CDP-4-dehydro-6-deoxy-D-glucose + NADPH + H+ (R03392, EC 1.17.1.1). Catalysed by CDP-4-dehydro-6-deoxyglucose reductase, E3: G3580_04055; CDP-4-dehydro-6-deoxyglucose reductase, E1: rfbH.
4) CDP-4-dehydro-3,6-dideoxy-D-glucose <=> CDP-3,6-dideoxy-D-glucose. Reaction R04265. No gene is listed for this step.
5) CDP-3,6-dideoxy-D-glucose <=> CDP-3,6-dideoxy-D-mannose. Reaction R04266. No gene is listed for this step.

[Polyamine biosynthesis, arginine => agmatine => putrescine => spermidine (module M00133, partly present)]
1) L-Arginine <=> Agmatine. L-Arginine <=> Agmatine + CO2 (R00566, EC 4.1.1.19). Catalysed by arginine decarboxylase: G3580_15535.
2) Agmatine <=> Putrescine. Reaction R01157. No gene is listed for this step.
3) New starting compound: S-Adenosyl-L-methionine <=> S-Adenosylmethioninamine. S-Adenosyl-L-methionine + H+ <=> S-Adenosylmethioninamine + CO2 (R00178, EC 4.1.1.50). Catalysed by S-adenosylmethionine decarboxylase: speD (G3580_19725).
4) S-Adenosylmethioninamine + Putrescine <=> Spermidine. S-Adenosylmethioninamine + Putrescine <=> 5'-Methylthioadenosine + Spermidine (R01920, EC 2.5.1.16). Catalysed by spermidine synthase: G3580_00765, G3580_10630, speE (G3580_19720).

[CMP-KDO biosynthesis, ribulose-5P => CMP-KDO (module M00063, partly present)]
1) D-Ribulose 5-phosphate <=> D-Arabinose 5-phosphate. D-Arabinose 5-phosphate <=> D-Ribulose 5-phosphate (R01530, EC 5.3.1.13). Catalysed by arabinose-5-phosphate isomerase: G3580_14930.
2) D-Arabinose 5-phosphate <=> 3-Deoxy-D-manno-octulosonate 8-phosphate. 3-Deoxy-D-manno-octulosonate 8-phosphate + Orthophosphate <=> Phosphoenolpyruvate + D-Arabinose 5-phosphate + H2O (R03254, EC 2.5.1.55). Catalysed by 2-dehydro-3-deoxyphosphooctonate aldolase (KDO 8-P synthase): kdsA (G3580_09635).
3) 3-Deoxy-D-manno-octulosonate 8-phosphate <=> 3-Deoxy-D-manno-octulosonate. Reaction R03350. No gene is listed for this step.
4) 3-Deoxy-D-manno-octulosonate <=> CMP-3-deoxy-D-manno-octulosonate. CTP + 3-Deoxy-D-manno-octulosonate <=> Diphosphate + CMP-3-deoxy-D-manno-octulosonate (R03351, EC 2.7.7.38). Catalysed by 3-deoxy-manno-octulosonate cytidylyltransferase (CMP-KDO synthetase): G3580_04640, kdsB (G3580_11705).

[C1-unit interconversion, prokaryotes (module M00140, partly present)]
1) Tetrahydrofolate <=> 5,10-Methylenetetrahydrofolate. Reaction R00945 (G3580_13105), as in step 1 of module M00346.
2) 5,10-Methylenetetrahydrofolate <=> 5,10-Methenyltetrahydrofolate. 5,10-Methylenetetrahydrofolate + NADP+ <=> 5,10-Methenyltetrahydrofolate + NADPH (R01220, EC 1.5.1.5). Catalysed by methylenetetrahydrofolate dehydrogenase (NADP+) / methenyltetrahydrofolate cyclohydrolase: folD (G3580_05290), folD (G3580_13750).
3) 5,10-Methenyltetrahydrofolate <=> 10-Formyltetrahydrofolate. 5,10-Methenyltetrahydrofolate + H2O <=> 10-Formyltetrahydrofolate + H+ (R01655, EC 3.5.4.9). Catalysed by methylenetetrahydrofolate dehydrogenase (NADP+) / methenyltetrahydrofolate cyclohydrolase: folD.
4) 10-Formyltetrahydrofolate <=> Tetrahydrofolate. Reaction R00943. No gene is listed for this step.

[Pantothenate biosynthesis, valine/L-aspartate => pantothenate (module M00119, partly present)]
1) L-Valine <=> 3-Methyl-2-oxobutanoic acid. Reaction R01214 (G3580_00205, G3580_12200), as in step 5 of module M00019.
2) 3-Methyl-2-oxobutanoic acid <=> 2-Dehydropantoate. 5,10-Methylenetetrahydrofolate + 3-Methyl-2-oxobutanoic acid + H2O <=> Tetrahydrofolate + 2-Dehydropantoate (R01226, EC 2.1.2.11). Catalysed by 3-methyl-2-oxobutanoate hydroxymethyltransferase: panB (G3580_12935).
3) 2-Dehydropantoate <=> (R)-Pantoate. Reaction R02472. No gene is listed for this step.
4) New starting compound: L-Aspartate <=> beta-Alanine. Reaction R00489. No gene is listed for this step.
5) (R)-Pantoate + beta-Alanine <=> Pantothenate. ATP + (R)-Pantoate + beta-Alanine <=> AMP + Diphosphate + Pantothenate (R02473, EC 6.3.2.1). Catalysed by pantoate--beta-alanine ligase: G3580_12940.

[Isoleucine biosynthesis, pyruvate => 2-oxobutanoate (module M00535, partly present)]
1) Pyruvate <=> (R)-2-Methylmalate. Reaction R07399. No gene is listed for this step.
2) (R)-2-Methylmalate <=> 2-Methylmaleate. (R)-2-Methylmalate <=> 2-Methylmaleate + H2O (R03896, EC 4.2.1.35). Catalysed by 3-isopropylmalate/(R)-2-methylmalate dehydratase large subunit: leuC; 3-isopropylmalate/(R)-2-methylmalate dehydratase small subunit: leuD.
3) 2-Methylmaleate <=> D-erythro-3-Methylmalate. 2-Methylmaleate + H2O <=> D-erythro-3-Methylmalate (R03898, EC 4.2.1.35). Catalysed by 3-isopropylmalate/(R)-2-methylmalate dehydratase large subunit: leuC; 3-isopropylmalate/(R)-2-methylmalate dehydratase small subunit: leuD.
4) D-erythro-3-Methylmalate <=> 2-Oxobutanoate. 2-Oxobutanoate + CO2 + NADH + H+ <=> D-erythro-3-Methylmalate + NAD+ (R00994, EC 1.1.1.85). Catalysed by 3-isopropylmalate dehydrogenase: leuB.

[Thiamine salvage pathway, HMP/HET => TMP (module M00899, partly present)]
1) 5-(2-Hydroxyethyl)-4-methylthiazole <=> 4-Methyl-5-(2-phosphooxyethyl)thiazole. Reaction R04448. No gene is listed for this step.
2) New starting compound: 4-Amino-5-hydroxymethyl-2-methylpyrimidine <=> 4-Amino-2-methyl-5-(phosphooxymethyl)pyrimidine. ATP + 4-Amino-5-hydroxymethyl-2-methylpyrimidine <=> ADP + 4-Amino-2-methyl-5-(phosphooxymethyl)pyrimidine (R03471, EC 2.7.1.49). Catalysed by hydroxymethylpyrimidine/phosphomethylpyrimidine kinase: G3580_04165, thiD.
3) 4-Amino-2-methyl-5-(phosphooxymethyl)pyrimidine <=> 4-Amino-5-hydroxymethyl-2-methylpyrimidine diphosphate. Reaction R04509 (G3580_04165, thiD), as in step 7 of module M00127.
4) 4-Amino-5-hydroxymethyl-2-methylpyrimidine diphosphate + 4-Methyl-5-(2-phosphooxyethyl)thiazole <=> Thiamin monophosphate. 4-Amino-5-hydroxymethyl-2-methylpyrimidine diphosphate + 4-Methyl-5-(2-phosphooxyethyl)thiazole <=> Diphosphate + Thiamin monophosphate (R03223, EC 2.5.1.3). Catalysed by thiamine-phosphate pyrophosphorylase: G3580_04170.

[CMP-Pse5Ac7Ac biosynthesis, UDP-GlcNAc => CMP-Pse5Ac7Ac (module M01007, partly present)]
1) UDP-N-acetyl-alpha-D-glucosamine <=> UDP-2-acetamido-2,6-dideoxy-beta-L-arabino-hexos-4-ulose. UDP-N-acetyl-alpha-D-glucosamine <=> UDP-2-acetamido-2,6-dideoxy-beta-L-arabino-hexos-4-ulose + H2O (R09697, EC 4.2.1.115). Catalysed by UDP-N-acetylglucosamine 4,6-dehydratase: G3580_04695.
2) UDP-2-acetamido-2,6-dideoxy-beta-L-arabino-hexos-4-ulose <=> UDP-4-amino-4,6-dideoxy-N-acetyl-beta-L-altrosamine. Reaction R09825. No gene is listed for this step.
3) UDP-4-amino-4,6-dideoxy-N-acetyl-beta-L-altrosamine <=> UDP-2,4-bis(acetamido)-2,4,6-trideoxy-beta-L-altropyranose. Reaction R09842. No gene is listed for this step.
4) UDP-2,4-bis(acetamido)-2,4,6-trideoxy-beta-L-altropyranose <=> 2,4-Bis(acetamido)-2,4,6-trideoxy-beta-L-altropyranose. UDP-2,4-bis(acetamido)-2,4,6-trideoxy-beta-L-altropyranose + H2O <=> 2,4-Bis(acetamido)-2,4,6-trideoxy-beta-L-altropyranose + UDP (R09834, EC 3.6.1.57). Catalysed by UDP-2,4-diacetamido-2,4,6-trideoxy-beta-L-altropyranose hydrolase: pseG (G3580_04550).
5) 2,4-Bis(acetamido)-2,4,6-trideoxy-beta-L-altropyranose <=> Pseudaminic acid. Reaction R09841. No gene is listed for this step.
6) Pseudaminic acid <=> CMP-pseudaminic acid. Pseudaminic acid + CTP <=> CMP-pseudaminic acid + Diphosphate (R09843, EC 2.7.7.81). Catalysed by pseudaminic acid cytidylyltransferase: pseF (G3580_04540).

[UDP-MurNAc biosynthesis, anhMurNAc => UDP-MurNAc (module M00996, partly present)]
1) 1,6-Anhydro-N-acetyl-beta-muramate <=> N-Acetylmuramic acid 6-phosphate. Reaction R12755. No gene is listed for this step.
2) N-Acetylmuramic acid 6-phosphate <=> N-Acetylmuramate. N-Acetylmuramic acid 6-phosphate + H2O <=> N-Acetylmuramate + Orthophosphate (R11785, EC 3.1.3.105). Catalysed by N-acetyl-D-muramate 6-phosphate phosphatase: G3580_06805.
3) N-Acetylmuramate <=> N-Acetylmuramic acid alpha-1-phosphate. N-Acetylmuramate + ATP <=> N-Acetylmuramic acid alpha-1-phosphate + ADP (R11024, EC 2.7.1.221). Catalysed by N-acetylmuramate 1-kinase: G3580_05530.
4) N-Acetylmuramic acid alpha-1-phosphate <=> UDP-N-acetylmuramate. N-Acetylmuramic acid alpha-1-phosphate + UTP <=> UDP-N-acetylmuramate + Diphosphate (R11025, EC 2.7.7.99). Catalysed by N-acetyl-alpha-D-muramate 1-phosphate uridylyltransferase: G3580_05525.

[C10-C20 isoprenoid biosynthesis, bacteria (module M00364, partly present)]
1) Dimethylallyl diphosphate + Isopentenyl diphosphate <=> Geranyl diphosphate. Dimethylallyl diphosphate + Isopentenyl diphosphate <=> Diphosphate + Geranyl diphosphate (R01658, EC 2.5.1.1). Catalysed by farnesyl diphosphate synthase: G3580_14240.
2) Geranyl diphosphate + Isopentenyl diphosphate <=> trans,trans-Farnesyl diphosphate. Geranyl diphosphate + Isopentenyl diphosphate <=> Diphosphate + trans,trans-Farnesyl diphosphate (R02003, EC 2.5.1.10). Catalysed by farnesyl diphosphate synthase: G3580_14240.
3) trans,trans-Farnesyl diphosphate + Isopentenyl diphosphate <=> Geranylgeranyl diphosphate. Reaction R02061. No gene is listed for this step.

[Methionine degradation (module M00035, partly present)]
1) L-Methionine <=> S-Adenosyl-L-methionine. Orthophosphate + Diphosphate + S-Adenosyl-L-methionine <=> ATP + L-Methionine + H2O (R00177, EC 2.5.1.6). Catalysed by S-adenosylmethionine synthetase: G3580_02585.
2) S-Adenosyl-L-methionine <=> S-Adenosyl-L-homocysteine. Reaction R04858. No gene is listed for this step.
3) S-Adenosyl-L-homocysteine <=> L-Homocysteine. S-Adenosyl-L-homocysteine + H2O <=> Adenosine + L-Homocysteine (R00192, EC 3.13.2.1). Catalysed by adenosylhomocysteinase: G3580_17860.
4) L-Serine + L-Homocysteine <=> L-Cystathionine. Reaction R01290. No gene is listed for this step.

[Propanoyl-CoA metabolism, propanoyl-CoA => succinyl-CoA (module M00741, partly present)]
1) Propanoyl-CoA <=> (S)-Methylmalonyl-CoA. ATP + Propanoyl-CoA + HCO3- <=> ADP + Orthophosphate + (S)-Methylmalonyl-CoA (R01859, EC 6.4.1.3). Catalysed by propionyl-CoA carboxylase alpha subunit: accC (G3580_17000); propionyl-CoA carboxylase beta subunit: G3580_17005.
2) (S)-Methylmalonyl-CoA <=> (R)-Methylmalonyl-CoA. Reaction R02765. No gene is listed for this step.
3) (R)-Methylmalonyl-CoA <=> Succinyl-CoA (R00833, EC 5.4.99.2). Catalysed by methylmalonyl-CoA mutase: scpA (G3580_17015).

[UDP-Glc biosynthesis, Glc => UDP-Glc (module M00549, partly present)]
1) alpha-D-Glucose <=> alpha-D-Glucose 6-phosphate. Reaction R01786 or R02189. No gene is listed for this step.
2) alpha-D-Glucose 6-phosphate <=> D-Glucose 1-phosphate. D-Glucose 1-phosphate <=> alpha-D-Glucose 6-phosphate (R00959, EC 5.4.2.2). Catalysed by phosphomannomutase / phosphoglucomutase: G3580_12220.
3) D-Glucose 1-phosphate <=> UDP-glucose. UTP + D-Glucose 1-phosphate <=> Diphosphate + UDP-glucose (R00289, EC 2.7.7.9). Catalysed by UTP--glucose-1-phosphate uridylyltransferase: galU (G3580_10510).
